One subsystem of SRR9220222.asm1 (Gibbons-Lab/2021_microbiome_course_data), a genome-scale metabolic model of an organism or community that the file does not name: 22 reactions and 28 genes.
The model file names no subsystems; reactions are grouped by the subsystem or pathway that their identifiers have in BiGG, VMH, KEGG or MetaCyc, so a group may be only a fragment of its pathway.

- 2-Amino-4-hydroxy-6-(erythro-1,2,3-trihydroxypropyl)dihydropteridine triphosphate + 3 H2O -> Dihydroneopterin + 2 H+ + 3 Phosphate in the cytosol. Alkaline phosphatase (Dihydroneopterin), encoded by k141_117_35.
- GTP + 3 H2O -> 2 5 Diamino 6 hydroxy 4 5 phosphoribosylamino pyrimidine + Formate + 2 H+ + Diphosphate in the cytosol. GTP cyclohydrolase II, encoded by k141_76_32.
- ATP + GTP -> AMP + Guanosine 3'-diphosphate 5'-triphosphate + H+ in the cytosol. ATP:GTP 3'-diphosphotransferase (EC 2.7.6.5), encoded by k141_308_15.
- 4-Amino-5-hydroxymethyl-2-methylpyrimidine + ATP -> 4-Amino-2-methyl-5-phosphomethylpyrimidine + ADP + H+ in the cytosol. Hydroxymethylpyrimidine kinase (ATP), encoded by k141_287_6.
- 6-hydroxymethyl dihydropterin + ATP -> 6-hydroxymethyl-dihydropterin pyrophosphate + AMP + H+ in the cytosol. 6-hydroxymethyl-dihydropterin pyrophosphokinase, encoded by k141_26_9.
- ATP + H+ + Lipoate -> Lipoyl-AMP + Diphosphate in the cytosol. Lipoate-ATP adenylate transferase, encoded by k141_167_26.
- H2O + NMN -> Phosphate + N Ribosylnicotinamide in the cytosol. Nicotinamide ribonucleotide phosphohydrolase, encoded by k141_6_46.
- Phosphate + N Ribosylnicotinamide <-> Nicotinamide + Alpha-D-Ribose 1-phosphate + H+ in the cytosol. Purine-nucleoside phosphorylase, encoded by k141_167_28.
- Nicotinate D-ribonucleoside + Phosphate <-> Nicotinate + Alpha-D-Ribose 1-phosphate + H+ in the cytosol. Nucleotide phosphatase, encoded by k141_167_28.
- Beta-Alanine + ATP + (R)-Pantoate -> AMP + (R)-Pantothenate + Diphosphate + H+ in the cytosol. Pantothenate synthase, encoded by k141_297_3.
- D-4'-Phosphopantothenate + CTP + L-Cysteine -> N-((R)-4-Phosphopantothenoyl)-L-cysteine + CMP + Diphosphate + H+ in the cytosol. Phosphopantothenate-cysteine ligase, encoded by k141_308_27.
- ATP + Pyridoxal -> ADP + Pyridoxal 5'-phosphate + H+ in the cytosol. Pyridoxal kinase, encoded by k141_287_6.
- 4-(1-D-Ribitylamino)-5-aminouracil + 3,4-dihydroxy-2-butanone 4-phosphate -> 6,7-Dimethyl-8-(1-D-ribityl)lumazine + 2 H2O + Phosphate in the cytosol. Riboflavin synthase, encoded by k141_273_32.
- Fe2+ + Staphyloferrin A <-> Iron bound extracellular staphyloferrin A in the extracellular space. Staphyloferrin A Mediated Iron Acquisition, encoded by k141_208_38 and k141_208_40 and k141_76_50.
- Fe2+ + Staphyloferrin B <-> Iron bound extracellular staphyloferrin B in the extracellular space. Staphyloferrin B Mediated Iron Acquisition, encoded by k141_208_38 and k141_208_40 and k141_76_50.
- 2 Superoxide anion + 2 H+ -> Hydrogen peroxide + O2 in the cytosol. Superoxide dismutase, encoded by k141_6_9.
- Hydrogen peroxide + Reduced thioredoxin -> 2 H2O + Oxidized thioredoxin in the cytosol. Hydrogen peroxide reductase (thioredoxin) (EC 1.11.1.15, 1.11.1.16), encoded by k141_120_16 or k141_129_19 or k141_208_22 or (k141_120_16 and k141_142_23) or (k141_120_16 and k141_208_22) or (k141_129_19 and k141_208_22) or (k141_142_23 and k141_222_16) or (k141_142_23 and k141_311_63) or (k141_120_16 and k141_208_21 and k141_208_22) or (k141_208_21 and k141_208_22 and k141_311_63).
- ATP + L-Cysteine + 1-deoxy-D-xylulose 5-phosphate + L-Tyrosine -> 4-Hydroxy-benzyl alcohol + 4-Methyl-5-(2-phosphoethyl)-thiazole + L-Alanine + AMP + CO2 + H2O + Diphosphate + H+ in the cytosol. Thiazole phosphate synthesis, encoded by k141_311_9.
- 2 S-Adenosyl-L-methionine + Uroporphyrinogen III -> 2 S-Adenosyl-L-homocysteine + Dihydrosirohydrochlorin + H+ in the cytosol. Uroporphyrinogen methyltransferase, encoded by k141_226_31.
- GcvH N6-(lipoyl)lysine + Glycine + H+ -> CO2 + S-Aminomethyldihydrolipoylprotein (gcvH) in the cytosol. Glycine-cleavage complex, encoded by k141_141_22 and k141_141_23.
- S-Aminomethyldihydrolipoylprotein (gcvH) + 5,6,7,8-Tetrahydrofolate -> Dihydrolipolprotein (gcvH) + 5,10-Methylenetetrahydrofolate + Ammonium in the cytosol. Glycine cleavage complex, encoded by k141_141_21 and k141_141_22.
- Dihydrolipolprotein (gcvH) + NAD+ <-> GcvH N6-(lipoyl)lysine + H+ + NADH in the cytosol. Glycine-cleavage complex, encoded by k141_141_22 and k141_297_21.

Subsystem: Cofactor and Prosthetic Group Metabolism